One subsystem of V_parvula (behzadk/ParaGEM), a genome-scale metabolic model of an organism or community that the file does not name: 5 reactions and 3 genes.
The model file names no subsystems; reactions are grouped by the subsystem or pathway that their identifiers have in BiGG, VMH, KEGG or MetaCyc, so a group may be only a fragment of its pathway.

1. Fe-enterobactin transport via ton system (extracellular)
   Fe-enterobactin [extracellular space] + H+ [periplasm] -> H+ [cytosol] + Fe-enterobactin [periplasm]

2. Novobiocin transport via diffusion (extracellular to periplasm)
   Novobiocin [extracellular space] <-> Novobiocin [periplasm]
   Genes: none (spontaneous)

3. Novobiocin transport via TolC system
   H+ [periplasm] + Novobiocin [periplasm] -> H+ [cytosol] + Novobiocin [extracellular space]
   Genes: ACZ24208_1 and ACZ24683_1 and ACZ24684_1

4. Rifampin transport via diffusion (extracellular to periplasm)
   Rifampin [extracellular space] <-> Rifampin [periplasm]
   Genes: none (spontaneous)

5. Rifampin transport via TolC system
   H+ [periplasm] + Rifampin [periplasm] -> H+ [cytosol] + Rifampin [extracellular space]
   Genes: ACZ24208_1 and ACZ24683_1 and ACZ24684_1

Genes: ACZ24208_1, ACZ24683_1, ACZ24684_1

Subsystem: Transport, Outer Membrane